Lactobacillus plantarum strain Nizo2484 (Tjmoutinho/Lactobacillus): Aminobenzoate degradation
Organism: Lactiplantibacillus plantarum
3 reactions and 2 genes.
The model file names no subsystems; reactions are grouped by the subsystem or pathway that their identifiers have in BiGG, VMH, KEGG or MetaCyc, so a group may be only a fragment of its pathway.

- H2O + Benzamide → NH3 + Benzoate in the cytosol. Acylamide aminohydrolase (EC 3.5.1.4), encoded by 1590_._203_._peg_._3314.
- H2O + DNTP ⇌ H+ + PNP + DETP in the cytosol. rxn03721 (EC 3.1.8.1), encoded by 1590_._203_._peg_._891.
- H2O + Paraoxon ⇌ H+ + PNP + Diethylphosphoric acid in the cytosol. rxn03837 (EC 3.1.8.1), encoded by 1590_._203_._peg_._891.